Organism: Mus musculus
Category: Metabolic
Propagated by homology from PW039430

Steps:
1. NADH + Dihydroxyacetone phosphate + Hydrogen Ion => NAD + Glycerol 3-phosphate; enzyme: Glycerol-3-phosphate dehydrogenase [NAD(+)], cytoplasmic (Gpd1)
2. Anteisoheneicosanoyl-CoA + Glycerol 3-phosphate => Coenzyme A + LPA(a-21:0/0:0); enzyme: Glycerol-3-phosphate acyltransferase 1, mitochondrial (Gpam)
3. Transport: LPA(a-21:0/0:0) [Mitochondrial Outer Membrane] => LPA(a-21:0/0:0) [Endoplasmic Reticulum Membrane]
4. Isohexadecanoyl-CoA + LPA(a-21:0/0:0) => Coenzyme A + PA(a-21:0/i-16:0); enzyme: 1-acyl-sn-glycerol-3-phosphate acyltransferase beta (Agpat2)
5. Water + PA(a-21:0/i-16:0) => DG(a-21:0/i-16:0/0:0) + Phosphate; enzyme: Phosphatidate phosphatase LPIN1 (Lpin1)
6. Isooctadecanoyl-CoA + DG(a-21:0/i-16:0/0:0) => Coenzyme A + TG(a-21:0/i-16:0/i-18:0); enzyme: Diacylglycerol O-acyltransferase 1 (Dgat1)

Linked pathways:
Glycolysis via Dihydroxyacetone phosphate

Proteins:
Diacylglycerol O-acyltransferase 1 (Dgat1, Q9Z2A7); Glycerol-3-phosphate acyltransferase 1, mitochondrial (Gpam, Q61586); Phosphatidate phosphatase LPIN1 (Lpin1, Q91ZP3); 1-acyl-sn-glycerol-3-phosphate acyltransferase beta (Agpat2, Q8K3K7); Glycerol-3-phosphate dehydrogenase [NAD(+)], cytoplasmic (Gpd1, P13707)

Metabolites:
Anteisoheneicosanoyl-CoA; Coenzyme A; DG(a-21:0/i-16:0/0:0); Dihydroxyacetone phosphate; Glycerol 3-phosphate; Hydrogen Ion; Isohexadecanoyl-CoA; Isooctadecanoyl-CoA; LPA(a-21:0/0:0); NAD; NADH; PA(a-21:0/i-16:0); Phosphate; TG(a-21:0/i-16:0/i-18:0); Water

Summary:
A triglyceride (TG, triacylglycerol, TAG, or triacylglyceride) is an ester derived from glycerol and three fatty acids. Triglycerides are the main constituents of body fat in humans and other animals, as well as vegetable fat. They are also present in the blood to enable the bidirectional transference of adipose fat and blood glucose from the liver, and are a major component of human skin oils (Wikipedia). De novo biosynthesis of triglycerides is also known as the phosphatidic acid pathway, and it is mainly associated with the liver and adipose tissue. All membrane-localized enzymes are coloured dark green in the image. First, dihydroxyacetone phosphate (or glycerone phosphate) from glycolysis is used by the cytosolic enzyme glycerol-3-phosphate dehydrogenase [NAD(+)] to synthesize sn-glycerol 3-phosphate. Second, the mitochondrial outer membrane enzyme glycerol-3-phosphate acyltransferase esterifies an acyl-group to the sn-1 position of sn-glycerol 3-phosphate to form 1-acyl-sn-glycerol 3-phosphate (lysophosphatidic acid or LPA). The next three steps are localized to the endoplasmic reticulum membrane. The enzyme 1-acyl-sn-glycerol-3-phosphate acyltransferase converts LPA into phosphatidic acid (1,2-diacyl-sn-glycerol 3-phosphate) by esterifying an acyl-group to the sn-2 position of the glycerol backbone. Next, magnesium-dependent phosphatidate phosphatase catalyzes the conversion of phosphatidic acid into diacylglycerol. Last, the enzyme diacylglycerol O-acyltransferase synthesizes triacylglycerol from diacylglycerol and a fatty acyl-CoA.

References:
PMID 8944226

Pathway: De Novo Triacylglycerol Biosynthesis TG(a-21:0/i-16:0/i-18:0) (SMP0103321, PW104361)